A KEGG organism pathway
Organism: Francisella tularensis subsp. holarctica PHIT-FT049 (Prokaryotes > Bacteria > other Gammaproteobacteria > Francisella) (part 2 of 4)
Genes are placed on KEGG's reference pathway by orthology. The organism may not use every step.

[Reaction sequence 15]
3. 3-Deoxy-D-manno-octulosonate 8-phosphate <=> 3-Deoxy-D-manno-octulosonate. 3-Deoxy-D-manno-octulosonate 8-phosphate + H2O <=> 3-Deoxy-D-manno-octulosonate + Orthophosphate (R03350, EC 3.1.3.45). Catalysed by 3-deoxy-D-manno-octulosonate 8-phosphate phosphatase (KDO 8-P phosphatase): X557_05530.
4. 3-Deoxy-D-manno-octulosonate <=> CMP-3-deoxy-D-manno-octulosonate. CTP + 3-Deoxy-D-manno-octulosonate <=> Diphosphate + CMP-3-deoxy-D-manno-octulosonate (R03351, EC 2.7.7.38). Catalysed by 3-deoxy-manno-octulosonate cytidylyltransferase (CMP-KDO synthetase): X557_07220.

[Reaction sequence 16]
1. Glycine + Lipoylprotein <=> [Protein]-S8-aminomethyldihydrolipoyllysine + CO2 (R03425, EC 1.4.4.2). Catalysed by glycine cleavage system P protein (glycine dehydrogenase) subunit 1: X557_02580; glycine cleavage system P protein (glycine dehydrogenase) subunit 2: X557_02585.
2. [Protein]-S8-aminomethyldihydrolipoyllysine + Tetrahydrofolate <=> Dihydrolipoylprotein + 5,10-Methylenetetrahydrofolate + Ammonia (R04125, EC 2.1.2.10). Catalysed by glycine cleavage system T protein (aminomethyltransferase): gcvT (X557_02570).
3. Dihydrolipoylprotein <=> Lipoylprotein. Dihydrolipoylprotein + NAD+ <=> Lipoylprotein + NADH + H+ (R03815, EC 1.8.1.4). Catalysed by dihydrolipoyl dehydrogenase: X557_01675.
4. From the substrate of step 2: Glycine + Tetrahydrofolate <=> Ammonia + 5,10-Methylenetetrahydrofolate. Glycine + Tetrahydrofolate + NAD+ <=> 5,10-Methylenetetrahydrofolate + Ammonia + CO2 + NADH + H+ (R01221, EC 1.4.1.27). Catalysed by glycine cleavage system P protein (glycine dehydrogenase) subunit 1: X557_02580; glycine cleavage system P protein (glycine dehydrogenase) subunit 2: X557_02585; dihydrolipoyl dehydrogenase: X557_01675; glycine cleavage system T protein (aminomethyltransferase): gcvT; glycine cleavage system H protein: X557_02575, X557_07280.

[Reaction sequence 17 (genes listed for only part of it)]
1. Acetyl-CoA <=> Malonyl-CoA. ATP + Acetyl-CoA + HCO3- <=> ADP + Orthophosphate + Malonyl-CoA (R00742, EC 6.4.1.2). Catalysed by acetyl-CoA carboxylase, biotin carboxylase subunit: X557_08185; acetyl-CoA carboxylase carboxyl transferase subunit alpha: X557_01580; acetyl-CoA carboxylase carboxyl transferase subunit beta: X557_06790; acetyl-CoA carboxylase biotin carboxyl carrier protein: X557_08190.
2. Malonyl-CoA <=> Malonyl-[acyl-carrier protein]. Malonyl-CoA + Acyl-carrier protein <=> CoA + Malonyl-[acyl-carrier protein] (R01626, EC 2.3.1.39). Catalysed by [acyl-carrier-protein] S-malonyltransferase: X557_05910.
3. From the substrate of step 1: Acetyl-CoA <=> Acetyl-[acyl-carrier protein]. Reaction R01624. No gene is listed for this step.
4. Acetyl-[acyl-carrier protein] + Malonyl-[acyl-carrier protein] <=> Acetoacetyl-[acp]. Reaction R04355 (X557_05895), as in step 1 of reaction sequence 1.
- Alternative to steps 3-4: Acetyl-CoA + Malonyl-[acyl-carrier protein] <=> Acetoacetyl-[acp]. Acetyl-CoA + Malonyl-[acyl-carrier protein] <=> Acetoacetyl-[acp] + CoA + CO2 (R10707, EC 2.3.1.180). Catalysed by 3-oxoacyl-[acyl-carrier-protein] synthase III: X557_05915.

[Reaction sequence 18 (genes listed for only part of it)]
1. D-Glucose 1-phosphate <=> UDP-glucose. UTP + D-Glucose 1-phosphate <=> Diphosphate + UDP-glucose (R00289, EC 2.7.7.9). Catalysed by UTP--glucose-1-phosphate uridylyltransferase: X557_06995.
2. UDP-glucose <=> Amylose. Reaction R00292. No gene is listed for this step.
3. From the substrate of step 1: D-Glucose 1-phosphate <=> ADP-glucose. ATP + D-Glucose 1-phosphate <=> Diphosphate + ADP-glucose (R00948, EC 2.7.7.27). Catalysed by glucose-1-phosphate adenylyltransferase: glgC (X557_02610).
4. ADP-glucose <=> Amylose. ADP-glucose + Amylose <=> ADP + Amylose (R02421, EC 2.4.1.21). Catalysed by starch synthase: glgA (X557_02615).
5. Amylose <=> Starch (R02110, EC 2.4.1.18). Catalysed by 1,4-alpha-glucan branching enzyme: X557_02600.

[Reaction sequence 19]
1. Octanoyl-[acp] <=> [Lipoyl-carrier protein E2]-N6-octanoyl-L-lysine. Octanoyl-[acp] + Lipoyl-carrier protein E2 <=> [Lipoyl-carrier protein E2]-N6-octanoyl-L-lysine + Acyl-carrier protein (R12427, EC 2.3.1.181). Catalysed by lipoyl(octanoyl) transferase: X557_05510.
2. [Lipoyl-carrier protein E2]-N6-octanoyl-L-lysine <=> Enzyme N6-(dihydrolipoyl)lysine. [Lipoyl-carrier protein E2]-N6-octanoyl-L-lysine + [Fe-S] cluster scaffold protein carrying a [4Fe-4S]2+ cluster + 2 S-Adenosyl-L-methionine + 2 Reduced [2Fe-2S] ferredoxin + 8 H+ <=> Enzyme N6-(dihydrolipoyl)lysine + [Fe-S] cluster scaffold protein + 2 Hydrogen sulfide + 4 Fe2+ + 2 L-Methionine + 2 5'-Deoxyadenosine + 2 Oxidized [2Fe-2S] ferredoxin (R12423, EC 2.8.1.8). Catalysed by lipoyl synthase: X557_04850.
3. From the substrate of step 1: Octanoyl-[acp] <=> [Glycine cleavage system H]-N6-octanoyl-L-lysine. Octanoyl-[acp] + Glycine cleavage system H <=> [Glycine cleavage system H]-N6-octanoyl-L-lysine + Acyl-carrier protein (R12428, EC 2.3.1.181). Catalysed by lipoyl(octanoyl) transferase: X557_05510.
4. [Glycine cleavage system H]-N6-octanoyl-L-lysine <=> Dihydrolipoylprotein. [Glycine cleavage system H]-N6-octanoyl-L-lysine + [Fe-S] cluster scaffold protein carrying a [4Fe-4S]2+ cluster + 2 S-Adenosyl-L-methionine + 2 Reduced [2Fe-2S] ferredoxin + 8 H+ <=> Dihydrolipoylprotein + [Fe-S] cluster scaffold protein + 2 Hydrogen sulfide + 4 Fe2+ + 2 L-Methionine + 2 5'-Deoxyadenosine + 2 Oxidized [2Fe-2S] ferredoxin (R12424, EC 2.8.1.8). Catalysed by lipoyl synthase: X557_04850.

[Reaction sequence 20]
1. UDP-N-acetyl-alpha-D-glucosamine <=> UDP-N-acetyl-2-amino-2-deoxy-D-glucuronate. UDP-N-acetyl-alpha-D-glucosamine + 2 NAD+ + H2O <=> UDP-N-acetyl-2-amino-2-deoxy-D-glucuronate + 2 NADH + 2 H+ (R00421, EC 1.1.1.136). Catalysed by UDP-N-acetyl-D-glucosamine/UDP-N-acetyl-D-galactosamine dehydrogenase: X557_03165.
2. UDP-N-acetyl-2-amino-2-deoxy-D-glucuronate <=> UDP-N-acetyl-D-galactosaminuronic acid (R08706, EC 5.1.3.45). Catalysed by UDP-N-acetylglucosamine/UDP-N-acetyl-alpha-D-glucosaminouronate 4-epimerase: X557_03170.
3. From the substrate of step 1: UDP-N-acetyl-alpha-D-glucosamine <=> UDP-N-acetyl-D-galactosamine (R00418, EC 5.1.3.7). Catalysed by UDP-N-acetylglucosamine/UDP-N-acetyl-alpha-D-glucosaminouronate 4-epimerase: X557_03170.
4. UDP-N-acetyl-D-galactosamine <=> UDP-N-acetyl-D-galactosaminuronic acid. UDP-N-acetyl-D-galactosamine + 2 NAD+ + H2O <=> UDP-N-acetyl-D-galactosaminuronic acid + 2 NADH + 2 H+ (R06894, EC 1.1.1.-). Catalysed by UDP-N-acetyl-D-glucosamine/UDP-N-acetyl-D-galactosamine dehydrogenase: X557_03165.

[Reaction sequence 21]
1. alpha-D-Glucose <=> alpha-D-Glucose 6-phosphate. ATP + alpha-D-Glucose <=> ADP + alpha-D-Glucose 6-phosphate (R01786, EC 2.7.1.2). Catalysed by glucokinase: X557_02145; glucokinase: X557_06630, X557_07880.
2. alpha-D-Glucose 6-phosphate <=> D-Glucose 1-phosphate. D-Glucose 1-phosphate <=> alpha-D-Glucose 6-phosphate (R00959, EC 5.4.2.2). Catalysed by phosphoglucomutase: X557_02605.
3. D-Glucose 1-phosphate <=> UDP-glucose. Reaction R00289 (X557_06995), as in step 1 of reaction sequence 18.

[Reaction sequence 22]
1. Phosphatidate <=> CDP-diacylglycerol. CTP + Phosphatidate <=> Diphosphate + CDP-diacylglycerol (R01799, EC 2.7.7.41). Catalysed by phosphatidate cytidylyltransferase: X557_01215.
2. CDP-diacylglycerol <=> Phosphatidylserine. CDP-diacylglycerol + L-Serine <=> CMP + Phosphatidylserine (R01800, EC 2.7.8.8). Catalysed by CDP-diacylglycerol---serine O-phosphatidyltransferase: X557_01765.
3. Phosphatidylserine <=> Phosphatidylethanolamine. Phosphatidylserine <=> Phosphatidylethanolamine + CO2 (R02055, EC 4.1.1.65). Catalysed by phosphatidylserine decarboxylase: X557_02430.

[Reaction sequence 23]
1. Acetyl-CoA <=> Acetyl phosphate. Acetyl-CoA + Orthophosphate <=> CoA + Acetyl phosphate (R00230, EC 2.3.1.8). Catalysed by phosphate acetyltransferase: X557_00090.
2. Acetyl phosphate <=> Acetate. ATP + Acetate <=> ADP + Acetyl phosphate (R00315, EC 2.7.2.1). Catalysed by acetate kinase: X557_00085.

[Reaction sequence 24 (genes listed for only part of it)]
1. GTP <=> Formamidopyrimidine nucleoside triphosphate. GTP + H2O <=> Formamidopyrimidine nucleoside triphosphate (R00428, EC 3.5.4.16). Catalysed by GTP cyclohydrolase IA: X557_06530.
2. Formamidopyrimidine nucleoside triphosphate <=> 2,5-Diaminopyrimidine nucleoside triphosphate. Formamidopyrimidine nucleoside triphosphate + H2O <=> 2,5-Diaminopyrimidine nucleoside triphosphate + Formate (R05046, EC 3.5.4.16). Catalysed by GTP cyclohydrolase IA: X557_06530.
3. 2,5-Diaminopyrimidine nucleoside triphosphate <=> 2,5-Diamino-6-(5'-triphosphoryl-3',4'-trihydroxy-2'-oxopentyl)-amino-4-oxopyrimidine (R05048, EC 3.5.4.16). Catalysed by GTP cyclohydrolase IA: X557_06530.
4. 2,5-Diamino-6-(5'-triphosphoryl-3',4'-trihydroxy-2'-oxopentyl)-amino-4-oxopyrimidine <=> 7,8-Dihydroneopterin 3'-triphosphate. 7,8-Dihydroneopterin 3'-triphosphate + H2O <=> 2,5-Diamino-6-(5'-triphosphoryl-3',4'-trihydroxy-2'-oxopentyl)-amino-4-oxopyrimidine (R04639, EC 3.5.4.16). Catalysed by GTP cyclohydrolase IA: X557_06530.
5. 7,8-Dihydroneopterin 3'-triphosphate <=> Dihydroneopterin phosphate. Reaction R04638. No gene is listed for this step.
6. Dihydroneopterin phosphate <=> 7,8-Dihydroneopterin. Reaction R04621. No gene is listed for this step.
7. 7,8-Dihydroneopterin <=> 6-(Hydroxymethyl)-7,8-dihydropterin. 7,8-Dihydroneopterin <=> Glycolaldehyde + 6-(Hydroxymethyl)-7,8-dihydropterin (R03504, EC 4.1.2.25). Catalysed by 7,8-dihydroneopterin aldolase/epimerase/oxygenase: X557_06575.
8. 6-(Hydroxymethyl)-7,8-dihydropterin <=> 6-Hydroxymethyl-7,8-dihydropterin diphosphate. ATP + 6-(Hydroxymethyl)-7,8-dihydropterin <=> AMP + 6-Hydroxymethyl-7,8-dihydropterin diphosphate (R03503, EC 2.7.6.3). Catalysed by 2-amino-4-hydroxy-6-hydroxymethyldihydropteridine diphosphokinase / dihydropteroate synthase: X557_06580.
9. From the product of step 7: 6-(Hydroxymethyl)-7,8-dihydropterin <=> Dihydropteroate. 6-(Hydroxymethyl)-7,8-dihydropterin + 4-Aminobenzoate <=> Dihydropteroate + H2O (R03066, EC 2.5.1.15). Catalysed by 2-amino-4-hydroxy-6-hydroxymethyldihydropteridine diphosphokinase / dihydropteroate synthase: X557_06580.
10. From the product of step 8: 6-Hydroxymethyl-7,8-dihydropterin diphosphate <=> Dihydropteroate. 6-Hydroxymethyl-7,8-dihydropterin diphosphate + 4-Aminobenzoate <=> Diphosphate + Dihydropteroate (R03067, EC 2.5.1.15). Catalysed by 2-amino-4-hydroxy-6-hydroxymethyldihydropteridine diphosphokinase / dihydropteroate synthase: X557_06580.
11. Dihydropteroate <=> Dihydrofolate. ATP + Dihydropteroate + L-Glutamate <=> ADP + Orthophosphate + Dihydrofolate (R02237, EC 6.3.2.12, 6.3.2.17). Catalysed by dihydrofolate synthase / folylpolyglutamate synthase: X557_06785.
12. Dihydrofolate <=> Tetrahydrofolate. Tetrahydrofolate + NAD+ <=> Dihydrofolate + NADH + H+ (R00936, EC 1.5.1.3). Catalysed by dihydrofolate reductase: X557_01185. Alternatively: Tetrahydrofolate + NADP+ <=> Dihydrofolate + NADPH + H+ (R00939, EC 1.5.1.3). Catalysed by dihydrofolate reductase: X557_01185.

[Reaction sequence 25 (genes listed for only part of it)]
1. Pyruvate <=> (S)-2-Acetolactate. (S)-2-Acetolactate + CO2 <=> 2 Pyruvate (R00226, EC 2.2.1.6). Catalysed by acetolactate synthase I/III small subunit: X557_04795.
2. (S)-2-Acetolactate <=> 3-Hydroxy-3-methyl-2-oxobutanoic acid (R05071, EC 1.1.1.86). Catalysed by ketol-acid reductoisomerase: X557_04800.
3. 3-Hydroxy-3-methyl-2-oxobutanoic acid => (R)-2,3-Dihydroxy-3-methylbutanoate. (R)-2,3-Dihydroxy-3-methylbutanoate + NADP+ <=> 3-Hydroxy-3-methyl-2-oxobutanoic acid + NADPH + H+ (R04440, EC 1.1.1.86). Catalysed by ketol-acid reductoisomerase: X557_04800.
- Alternative to steps 2-3: (S)-2-Acetolactate => (R)-2,3-Dihydroxy-3-methylbutanoate. (R)-2,3-Dihydroxy-3-methylbutanoate + NADP+ <=> (S)-2-Acetolactate + NADPH + H+ (R04439, EC 1.1.1.86). Catalysed by ketol-acid reductoisomerase: X557_04800.
4. (R)-2,3-Dihydroxy-3-methylbutanoate <=> 3-Methyl-2-oxobutanoic acid. Reaction R04441. No gene is listed for this step.
5. 3-Methyl-2-oxobutanoic acid <=> L-Valine. L-Valine + 2-Oxoglutarate <=> 3-Methyl-2-oxobutanoic acid + L-Glutamate (R01214, EC 2.6.1.42). Catalysed by branched-chain amino acid aminotransferase: X557_00690.
6. New starting compound: 2-Oxobutanoate <=> (S)-2-Aceto-2-hydroxybutanoate. Pyruvate + 2-Oxobutanoate <=> (S)-2-Aceto-2-hydroxybutanoate + CO2 (R08648, EC 2.2.1.6). Catalysed by acetolactate synthase I/III small subunit: X557_04795.
7. (S)-2-Aceto-2-hydroxybutanoate <=> (R)-3-Hydroxy-3-methyl-2-oxopentanoate (R05069, EC 1.1.1.86). Catalysed by ketol-acid reductoisomerase: X557_04800.
8. (R)-3-Hydroxy-3-methyl-2-oxopentanoate => (R)-2,3-Dihydroxy-3-methylpentanoate. (R)-2,3-Dihydroxy-3-methylpentanoate + NADP+ <=> (R)-3-Hydroxy-3-methyl-2-oxopentanoate + NADPH + H+ (R05068, EC 1.1.1.86). Catalysed by ketol-acid reductoisomerase: X557_04800.
9. (R)-2,3-Dihydroxy-3-methylpentanoate <=> (S)-3-Methyl-2-oxopentanoic acid. Reaction R05070. No gene is listed for this step.
10. (S)-3-Methyl-2-oxopentanoic acid <=> L-Isoleucine. L-Isoleucine + 2-Oxoglutarate <=> (S)-3-Methyl-2-oxopentanoic acid + L-Glutamate (R02199, EC 2.6.1.42). Catalysed by branched-chain amino acid aminotransferase: X557_00690.

[Reaction sequence 26 (genes listed for only part of it)]
1. UDP-N-acetyl-alpha-D-glucosamine <=> UDP-3-O-(3-hydroxytetradecanoyl)-N-acetylglucosamine. (3R)-3-Hydroxytetradecanoyl-[acyl-carrier protein] + UDP-N-acetyl-alpha-D-glucosamine <=> Acyl-carrier protein + UDP-3-O-(3-hydroxytetradecanoyl)-N-acetylglucosamine (R04567, EC 2.3.1.129). Catalysed by UDP-N-acetylglucosamine acyltransferase: X557_02890.
2. UDP-3-O-(3-hydroxytetradecanoyl)-N-acetylglucosamine <=> UDP-3-O-(3-hydroxytetradecanoyl)-D-glucosamine. UDP-3-O-(3-hydroxytetradecanoyl)-N-acetylglucosamine + H2O <=> UDP-3-O-(3-hydroxytetradecanoyl)-D-glucosamine + Acetate (R04587, EC 3.5.1.108). Catalysed by UDP-3-O-[3-hydroxymyristoyl] N-acetylglucosamine deacetylase: lpxC (X557_09760).
3. UDP-3-O-(3-hydroxytetradecanoyl)-D-glucosamine <=> UDP-2,3-bis(3-hydroxytetradecanoyl)glucosamine. UDP-3-O-(3-hydroxytetradecanoyl)-D-glucosamine + (3R)-3-Hydroxytetradecanoyl-[acyl-carrier protein] <=> UDP-2,3-bis(3-hydroxytetradecanoyl)glucosamine + Acyl-carrier protein (R04550, EC 2.3.1.191). Catalysed by UDP-3-O-[3-hydroxymyristoyl] glucosamine N-acyltransferase: X557_02880.
4. UDP-2,3-bis(3-hydroxytetradecanoyl)glucosamine <=> Lipid X. UDP-2,3-bis(3-hydroxytetradecanoyl)glucosamine + H2O <=> UMP + Lipid X (R04549, EC 3.6.1.54). Catalysed by UDP-2,3-diacylglucosamine hydrolase: X557_02715.
5. UDP-2,3-bis(3-hydroxytetradecanoyl)glucosamine + Lipid X <=> Lipid A disaccharide. UDP-2,3-bis(3-hydroxytetradecanoyl)glucosamine + Lipid X <=> UDP + Lipid A disaccharide (R04606, EC 2.4.1.182). Catalysed by lipid-A-disaccharide synthase: X557_02895.
6. Lipid A disaccharide <=> 2,3,2'3'-Tetrakis(3-hydroxytetradecanoyl)-D-glucosaminyl-1,6-beta-D-glucosamine 1,4'-bisphosphate. ATP + Lipid A disaccharide <=> ADP + 2,3,2'3'-Tetrakis(3-hydroxytetradecanoyl)-D-glucosaminyl-1,6-beta-D-glucosamine 1,4'-bisphosphate (R04657, EC 2.7.1.130). Catalysed by tetraacyldisaccharide 4'-kinase: X557_08575.
7. 2,3,2'3'-Tetrakis(3-hydroxytetradecanoyl)-D-glucosaminyl-1,6-beta-D-glucosamine 1,4'-bisphosphate <=> 3-Deoxy-D-manno-octulosonyl-lipid IV(A). 2,3,2'3'-Tetrakis(3-hydroxytetradecanoyl)-D-glucosaminyl-1,6-beta-D-glucosamine 1,4'-bisphosphate + CMP-3-deoxy-D-manno-octulosonate <=> 3-Deoxy-D-manno-octulosonyl-lipid IV(A) + CMP (R04658, EC 2.4.99.12). Catalysed by 3-deoxy-D-manno-octulosonic-acid transferase: X557_02935.
8. 3-Deoxy-D-manno-octulosonyl-lipid IV(A) <=> KDO2-lipid IVA. 3-Deoxy-D-manno-octulosonyl-lipid IV(A) + CMP-3-deoxy-D-manno-octulosonate <=> KDO2-lipid IVA + CMP (R05074, EC 2.4.99.13). Catalysed by 3-deoxy-D-manno-octulosonic-acid transferase: X557_02935.
9. KDO2-lipid IVA <=> Lauroyl-KDO2-lipid IV(A). Dodecanoyl-[acyl-carrier protein] + KDO2-lipid IVA <=> Lauroyl-KDO2-lipid IV(A) + Acyl-carrier protein (R05146, EC 2.3.1.241). Catalysed by Kdo2-lipid IVA lauroyltransferase/acyltransferase: X557_00955, X557_00960.
10. Lauroyl-KDO2-lipid IV(A) <=> KDO2-lipid A. Reaction R05075. No gene is listed for this step.

[Reaction sequence 27 (genes listed for only part of it)]
1. alpha-D-Glucose <=> alpha-D-Glucose 6-phosphate. Reaction R01786 (X557_02145, X557_06630, X557_07880), as in step 1 of reaction sequence 21.
2. alpha-D-Glucose 6-phosphate <=> D-Fructose 6-phosphate (R13199, EC 5.3.1.9). Catalysed by glucose-6-phosphate isomerase: pgi (X557_07620).
3. D-Fructose 6-phosphate <=> D-Fructose 1,6-bisphosphate. Reaction R00756 or R05805. No gene is listed for this step.
4. D-Fructose 1,6-bisphosphate <=> Glycerone phosphate + D-Glyceraldehyde 3-phosphate. Reaction R01068 (X557_05955), as in step 7 of reaction sequence 6.
5. Glycerone phosphate <=> D-Glyceraldehyde 3-phosphate. Reaction R01015 (X557_09180), as in step 6 of reaction sequence 6.
6. D-Glyceraldehyde 3-phosphate <=> 3-Phospho-D-glyceroyl phosphate. Reaction R01061 (X557_05940), as in step 5 of reaction sequence 6.
7. 3-Phospho-D-glyceroyl phosphate <=> 3-Phospho-D-glycerate. Reaction R01512 (X557_05945), as in step 4 of reaction sequence 6.
8. 3-Phospho-D-glycerate <=> 2-Phospho-D-glycerate. Reaction R01518 (X557_07695), as in step 3 of reaction sequence 6.
9. 2-Phospho-D-glycerate <=> Phosphoenolpyruvate. Reaction R00658 (eno), as in step 2 of reaction sequence 6.
10. Phosphoenolpyruvate <=> Pyruvate. ATP + Pyruvate <=> ADP + Phosphoenolpyruvate (R00200, EC 2.7.1.40). Catalysed by pyruvate kinase: X557_05950.

[Reaction sequence 28 (genes listed for only part of it)]
1. GTP <=> 2,5-Diamino-6-(5-phospho-D-ribosylamino)pyrimidin-4(3H)-one. GTP + 4 H2O <=> Formate + 2,5-Diamino-6-(5-phospho-D-ribosylamino)pyrimidin-4(3H)-one + 2 Orthophosphate (R00425, EC 3.5.4.25). Catalysed by 3,4-dihydroxy 2-butanone 4-phosphate synthase / GTP cyclohydrolase II: X557_00390.
2. 2,5-Diamino-6-(5-phospho-D-ribosylamino)pyrimidin-4(3H)-one <=> 5-Amino-6-(5'-phosphoribosylamino)uracil. 2,5-Diamino-6-(5-phospho-D-ribosylamino)pyrimidin-4(3H)-one + H2O <=> 5-Amino-6-(5'-phosphoribosylamino)uracil + Ammonia (R03459, EC 3.5.4.26). Catalysed by diaminohydroxyphosphoribosylaminopyrimidine deaminase / 5-amino-6-(5-phosphoribosylamino)uracil reductase: X557_00400.
3. 5-Amino-6-(5'-phosphoribosylamino)uracil <=> 5-Amino-6-(5'-phospho-D-ribitylamino)uracil. 5-Amino-6-(5'-phospho-D-ribitylamino)uracil + NADP+ <=> 5-Amino-6-(5'-phosphoribosylamino)uracil + NADPH + H+ (R03458, EC 1.1.1.193). Catalysed by diaminohydroxyphosphoribosylaminopyrimidine deaminase / 5-amino-6-(5-phosphoribosylamino)uracil reductase: X557_00400.
4. 5-Amino-6-(5'-phospho-D-ribitylamino)uracil <=> 5-Amino-6-(1-D-ribitylamino)uracil. Reaction R07280. No gene is listed for this step.
5. New starting compound: D-Ribulose 5-phosphate <=> L-3,4-Dihydroxybutan-2-one 4-phosphate. D-Ribulose 5-phosphate <=> L-3,4-Dihydroxybutan-2-one 4-phosphate + Formate (R07281, EC 4.1.99.12). Catalysed by 3,4-dihydroxy 2-butanone 4-phosphate synthase / GTP cyclohydrolase II: X557_00390.
6. 5-Amino-6-(1-D-ribitylamino)uracil + L-3,4-Dihydroxybutan-2-one 4-phosphate <=> 6,7-Dimethyl-8-(D-ribityl)lumazine. 5-Amino-6-(1-D-ribitylamino)uracil + L-3,4-Dihydroxybutan-2-one 4-phosphate <=> 6,7-Dimethyl-8-(D-ribityl)lumazine + 2 H2O + Orthophosphate (R04457, EC 2.5.1.78). Catalysed by 6,7-dimethyl-8-ribityllumazine synthase: X557_00385.
7. 6,7-Dimethyl-8-(D-ribityl)lumazine <=> Riboflavin. 2 6,7-Dimethyl-8-(D-ribityl)lumazine <=> Riboflavin + 5-Amino-6-(1-D-ribitylamino)uracil (R00066, EC 2.5.1.9). Catalysed by riboflavin synthase: X557_00395.
8. Riboflavin <=> FMN. ATP + Riboflavin <=> ADP + FMN (R00549, EC 2.7.1.26). Catalysed by riboflavin kinase / FMN adenylyltransferase: X557_02310.
9. FMN <=> FAD. ATP + FMN <=> Diphosphate + FAD (R00161, EC 2.7.7.2). Catalysed by riboflavin kinase / FMN adenylyltransferase: X557_02310.

[Reaction sequence 29 (genes listed for only part of it)]
1. Chorismate <=> 4-Hydroxybenzoate. 4-Hydroxybenzoate + Pyruvate <=> Chorismate (R01302, EC 4.1.3.40). Catalysed by chorismate lyase: X557_01905.
2. 4-Hydroxybenzoate + all-trans-Polyprenyl diphosphate <=> 4-Hydroxy-3-polyprenylbenzoate. all-trans-Polyprenyl diphosphate + 4-Hydroxybenzoate <=> 4-Hydroxy-3-polyprenylbenzoate + Diphosphate (R05000, EC 2.5.1.39). Catalysed by 4-hydroxybenzoate polyprenyltransferase: X557_01900.
3. 4-Hydroxy-3-polyprenylbenzoate <=> 2-Polyprenylphenol. Reaction R04985. No gene is listed for this step.
4. 2-Polyprenylphenol <=> 2-Polyprenyl-6-hydroxyphenol. 2-Polyprenylphenol + NADPH + H+ + Oxygen <=> 2-Polyprenyl-6-hydroxyphenol + NADP+ + H2O (R08768, EC 1.14.13.240). Catalysed by 2-polyprenylphenol 6-hydroxylase: X557_03895.
5. 2-Polyprenyl-6-hydroxyphenol <=> 2-Polyprenyl-6-methoxyphenol. 2-Polyprenyl-6-hydroxyphenol + S-Adenosyl-L-methionine <=> 2-Polyprenyl-6-methoxyphenol + S-Adenosyl-L-homocysteine (R08769, EC 2.1.1.222). Catalysed by 2-polyprenyl-6-hydroxyphenyl methylase / 3-demethylubiquinone-9 3-methyltransferase: X557_08430.
6. 2-Polyprenyl-6-methoxyphenol <=> 2-Methoxy-6-all-trans-polyprenyl-1,4-benzoquinol. 2-Polyprenyl-6-methoxyphenol + Oxygen <=> 2-Methoxy-6-all-trans-polyprenyl-1,4-benzoquinol + H2O (R12658, EC 1.14.13.-). Catalysed by 2-octaprenyl-6-methoxyphenol hydroxylase: X557_03890.
7. 2-Methoxy-6-all-trans-polyprenyl-1,4-benzoquinol <=> 5-Methoxy-2-methyl-3-(all-trans-polyprenyl)benzene-1,4-diol. S-Adenosyl-L-methionine + 2-Methoxy-6-all-trans-polyprenyl-1,4-benzoquinol <=> S-Adenosyl-L-homocysteine + 5-Methoxy-2-methyl-3-(all-trans-polyprenyl)benzene-1,4-diol (R09737, EC 2.1.1.201). Catalysed by demethylmenaquinone methyltransferase / 2-methoxy-6-polyprenyl-1,4-benzoquinol methylase: ubiE (X557_02150).
8. 5-Methoxy-2-methyl-3-(all-trans-polyprenyl)benzene-1,4-diol <=> 3-Demethylubiquinol. 5-Methoxy-2-methyl-3-(all-trans-polyprenyl)benzene-1,4-diol + Reduced acceptor + Oxygen <=> 3-Demethylubiquinol + Acceptor + H2O (R12067, EC 1.14.99.60). Catalysed by 3-demethoxyubiquinol 3-hydroxylase: X557_05160.
9. 3-Demethylubiquinol <=> Ubiquinol. S-Adenosyl-L-methionine + 3-Demethylubiquinol <=> S-Adenosyl-L-homocysteine + Ubiquinol (R12657, EC 2.1.1.64). Catalysed by 2-polyprenyl-6-hydroxyphenyl methylase / 3-demethylubiquinone-9 3-methyltransferase: X557_08430.

[Reaction sequence 30 (genes listed for only part of it)]
1. L-Glutamate <=> L-Glutamyl-tRNA(Glu). tRNA(Glu) + L-Glutamate + ATP <=> L-Glutamyl-tRNA(Glu) + Diphosphate + AMP (R05578, EC 6.1.1.17). Catalysed by glutamyl-tRNA synthetase: gltX (X557_01155).
2. L-Glutamyl-tRNA(Glu) <=> (S)-4-Amino-5-oxopentanoate. Reaction R04109. No gene is listed for this step.
3. (S)-4-Amino-5-oxopentanoate <=> 5-Aminolevulinate. 5-Aminolevulinate <=> (S)-4-Amino-5-oxopentanoate (R02272, EC 5.4.3.8). Catalysed by glutamate-1-semialdehyde 2,1-aminomutase: X557_06655.
4. 5-Aminolevulinate <=> Porphobilinogen. 2 5-Aminolevulinate <=> Porphobilinogen + 2 H2O (R00036, EC 4.2.1.24). Catalysed by porphobilinogen synthase: X557_08240.
5. Porphobilinogen <=> Hydroxymethylbilane. 4 Porphobilinogen + H2O <=> Hydroxymethylbilane + 4 Ammonia (R00084, EC 2.5.1.61). Catalysed by hydroxymethylbilane synthase: X557_00745.
6. Hydroxymethylbilane <=> Uroporphyrinogen III. Hydroxymethylbilane <=> Uroporphyrinogen III + H2O (R03165, EC 4.2.1.75). Catalysed by uroporphyrinogen-III synthase: X557_03495.
7. Uroporphyrinogen III <=> Coproporphyrinogen III. Uroporphyrinogen III <=> Coproporphyrinogen III + 4 CO2 (R03197, EC 4.1.1.37). Catalysed by uroporphyrinogen decarboxylase: hemE (X557_09350).
8. Coproporphyrinogen III <=> Protoporphyrinogen IX. Coproporphyrinogen III + Oxygen <=> Protoporphyrinogen IX + 2 CO2 + 2 H2O (R03220, EC 1.3.3.3). Catalysed by coproporphyrinogen III oxidase: X557_05320.
9. Protoporphyrinogen IX <=> Protoporphyrin. Reaction R03222 or R09489 or R12605. No gene is listed for this step.
10. Protoporphyrin <=> Heme. Protoporphyrin + Fe2+ <=> Heme + 2 H+ (R00310, EC 4.98.1.1). Catalysed by protoporphyrin/coproporphyrin ferrochelatase: hemH (X557_04360).

[Reaction sequence 31 (genes listed for only part of it)]
1. D-Glyceraldehyde 3-phosphate + Pyruvate <=> 1-Deoxy-D-xylulose 5-phosphate. Pyruvate + D-Glyceraldehyde 3-phosphate <=> 1-Deoxy-D-xylulose 5-phosphate + CO2 (R05636, EC 2.2.1.7). Catalysed by 1-deoxy-D-xylulose-5-phosphate synthase: X557_05575.
2. 1-Deoxy-D-xylulose 5-phosphate <=> 2-C-Methyl-D-erythritol 4-phosphate. 2-C-Methyl-D-erythritol 4-phosphate + NADP+ <=> 1-Deoxy-D-xylulose 5-phosphate + NADPH + H+ (R05688, EC 1.1.1.267). Catalysed by 1-deoxy-D-xylulose-5-phosphate reductoisomerase: X557_02865.
3. 2-C-Methyl-D-erythritol 4-phosphate <=> 4-(Cytidine 5'-diphospho)-2-C-methyl-D-erythritol. 2-C-Methyl-D-erythritol 4-phosphate + CTP <=> 4-(Cytidine 5'-diphospho)-2-C-methyl-D-erythritol + Diphosphate (R05633, EC 2.7.7.60). Catalysed by 2-C-methyl-D-erythritol 4-phosphate cytidylyltransferase: X557_07855.
4. 4-(Cytidine 5'-diphospho)-2-C-methyl-D-erythritol <=> 2-Phospho-4-(cytidine 5'-diphospho)-2-C-methyl-D-erythritol. 4-(Cytidine 5'-diphospho)-2-C-methyl-D-erythritol + ATP <=> 2-Phospho-4-(cytidine 5'-diphospho)-2-C-methyl-D-erythritol + ADP (R05634, EC 2.7.1.148). Catalysed by 4-diphosphocytidyl-2-C-methyl-D-erythritol kinase: ipk (X557_00800).
5. 2-Phospho-4-(cytidine 5'-diphospho)-2-C-methyl-D-erythritol <=> 2-C-Methyl-D-erythritol 2,4-cyclodiphosphate. 2-Phospho-4-(cytidine 5'-diphospho)-2-C-methyl-D-erythritol <=> 2-C-Methyl-D-erythritol 2,4-cyclodiphosphate + CMP (R05637, EC 4.6.1.12). Catalysed by 2-C-methyl-D-erythritol 2,4-cyclodiphosphate synthase: ispF (X557_04410).
6. 2-C-Methyl-D-erythritol 2,4-cyclodiphosphate <=> 1-Hydroxy-2-methyl-2-butenyl 4-diphosphate. 2-C-Methyl-D-erythritol 2,4-cyclodiphosphate + 2 Reduced ferredoxin <=> 1-Hydroxy-2-methyl-2-butenyl 4-diphosphate + H2O + 2 Oxidized ferredoxin (R08689, EC 1.17.7.1). Catalysed by (E)-4-hydroxy-3-methylbut-2-enyl-diphosphate synthase: ispG (X557_04615). Alternatively: 1-Hydroxy-2-methyl-2-butenyl 4-diphosphate + H2O + Oxidized flavodoxin <=> 2-C-Methyl-D-erythritol 2,4-cyclodiphosphate + Reduced flavodoxin (R10859, EC 1.17.7.3). Catalysed by (E)-4-hydroxy-3-methylbut-2-enyl-diphosphate synthase: ispG.
7. 1-Hydroxy-2-methyl-2-butenyl 4-diphosphate <=> Isopentenyl diphosphate. 1-Hydroxy-2-methyl-2-butenyl 4-diphosphate + 2 Reduced ferredoxin + 2 H+ <=> Isopentenyl diphosphate + 2 Oxidized ferredoxin + H2O (R05884, EC 1.17.7.4). Catalysed by 4-hydroxy-3-methylbut-2-en-1-yl diphosphate reductase: ispH (X557_01755).
8. Isopentenyl diphosphate <=> Dimethylallyl diphosphate. Reaction R01123. No gene is listed for this step.

[Reaction sequence 32 (genes listed for only part of it)]
1. Phosphoenolpyruvate + D-Erythrose 4-phosphate <=> 2-Dehydro-3-deoxy-D-arabino-heptonate 7-phosphate. Reaction R01826. No gene is listed for this step.
2. 2-Dehydro-3-deoxy-D-arabino-heptonate 7-phosphate <=> 3-Dehydroquinate. 2-Dehydro-3-deoxy-D-arabino-heptonate 7-phosphate <=> 3-Dehydroquinate + Orthophosphate (R03083, EC 4.2.3.4). Catalysed by 3-dehydroquinate synthase: X557_04270.
3. 3-Dehydroquinate <=> 3-Dehydroshikimate. 3-Dehydroquinate <=> 3-Dehydroshikimate + H2O (R03084, EC 4.2.1.10). Catalysed by 3-dehydroquinate dehydratase II: X557_08195.
4. 3-Dehydroshikimate <=> Shikimate. Shikimate + NADP+ <=> 3-Dehydroshikimate + NADPH + H+ (R02413, EC 1.1.1.25). Catalysed by shikimate dehydrogenase: X557_00930.
5. Shikimate <=> Shikimate 3-phosphate. ATP + Shikimate <=> ADP + Shikimate 3-phosphate (R02412, EC 2.7.1.71). Catalysed by shikimate kinase: aroK (X557_04265).
6. Shikimate 3-phosphate <=> 5-O-(1-Carboxyvinyl)-3-phosphoshikimate. Phosphoenolpyruvate + Shikimate 3-phosphate <=> Orthophosphate + 5-O-(1-Carboxyvinyl)-3-phosphoshikimate (R03460, EC 2.5.1.19). Catalysed by 3-phosphoshikimate 1-carboxyvinyltransferase: X557_04495.
7. 5-O-(1-Carboxyvinyl)-3-phosphoshikimate <=> Chorismate. 5-O-(1-Carboxyvinyl)-3-phosphoshikimate <=> Chorismate + Orthophosphate (R01714, EC 4.2.3.5). Catalysed by chorismate synthase: X557_02015.

[Reaction sequence 33]
1. L-Glutamine <=> Carbamoyl phosphate. 2 ATP + L-Glutamine + HCO3- + H2O <=> 2 ADP + Orthophosphate + L-Glutamate + Carbamoyl phosphate (R00575, EC 6.3.5.5). Catalysed by carbamoyl-phosphate synthase large subunit: X557_00180; carbamoyl-phosphate synthase small subunit: X557_00185.
2. Carbamoyl phosphate <=> N-Carbamoyl-L-aspartate. Carbamoyl phosphate + L-Aspartate <=> Orthophosphate + N-Carbamoyl-L-aspartate (R01397, EC 2.1.3.2). Catalysed by aspartate carbamoyltransferase catalytic subunit: X557_00175.
3. N-Carbamoyl-L-aspartate <=> (S)-Dihydroorotate. (S)-Dihydroorotate + H2O <=> N-Carbamoyl-L-aspartate (R01993, EC 3.5.2.3). Catalysed by dihydroorotase: X557_00200.
4. (S)-Dihydroorotate <=> Orotate. (S)-Dihydroorotate + Quinone <=> Orotate + Hydroquinone (R01868, EC 1.3.5.2). Catalysed by dihydroorotate dehydrogenase: X557_00260.
5. Orotate + 5-Phospho-alpha-D-ribose 1-diphosphate <=> Orotidine 5'-phosphate. Orotidine 5'-phosphate + Diphosphate <=> Orotate + 5-Phospho-alpha-D-ribose 1-diphosphate (R01870, EC 2.4.2.10). Catalysed by orotate phosphoribosyltransferase: pyrE (X557_02720).
6. Orotidine 5'-phosphate <=> UMP. Orotidine 5'-phosphate <=> UMP + CO2 (R00965, EC 4.1.1.23). Catalysed by orotidine-5'-phosphate decarboxylase: X557_00255.

[Reaction sequence 34]
1. L-Aspartate <=> Iminoaspartate. L-Aspartate + Oxygen <=> Iminoaspartate + Hydrogen peroxide (R00481, EC 1.4.3.16). Catalysed by L-aspartate oxidase: X557_07165.
2. Iminoaspartate <=> Quinolinate. Quinolinate + 2 H2O + Orthophosphate <=> Iminoaspartate + Glycerone phosphate (R04292, EC 2.5.1.72). Catalysed by quinolinate synthase: X557_07175.
3. Quinolinate <=> Nicotinate D-ribonucleotide. Nicotinate D-ribonucleotide + Diphosphate + CO2 <=> Quinolinate + 5-Phospho-alpha-D-ribose 1-diphosphate (R03348, EC 2.4.2.19). Catalysed by nicotinate-nucleotide pyrophosphorylase (carboxylating): X557_07170.
4. Nicotinate D-ribonucleotide <=> Deamino-NAD+. ATP + Nicotinate D-ribonucleotide <=> Diphosphate + Deamino-NAD+ (R03005, EC 2.7.7.1). Catalysed by bifunctional NMN adenylyltransferase/nudix hydrolase: X557_02440.
5. Deamino-NAD+ <=> NAD+. ATP + Deamino-NAD+ + Ammonia <=> AMP + Diphosphate + NAD+ (R00189, EC 6.3.1.5). Catalysed by NAD+ synthase: X557_03680.

[Reaction sequence 35]
1. L-Valine <=> 3-Methyl-2-oxobutanoic acid. Reaction R01214 (X557_00690), as in step 5 of reaction sequence 25.

Name of this pathway: Metabolic pathways - Francisella tularensis subsp. holarctica PHIT-FT049
KEGG pathway fto01100
